iMM904 (cselig/COBRApy_tools): Glutamate metabolism
Organism: Saccharomyces cerevisiae S288C
17 reactions and 18 genes.

1. 1 pyrroline 5 carboxylate dehydrogenase mitochondrial, EC 1.5.1.12
   1 Pyrroline 5 carboxylate + 2 H2O + NAD+ -> L Glutamate + H + Nicotinamide adenine dinucleotide reduced  (mitochondria)

2. phosphoglucosamine mutase, EC 5.4.2.10
   D Glucosamine 1 phosphate <-> D Glucosamine 6 phosphate  (cytosol)
   Genes: PCM1

3. N acetylglucosamine 6 phosphate synthase, EC 2.3.1.4
   Acetyl CoA + D Glucosamine 6 phosphate <-> N Acetyl D glucosamine 6 phosphate + CoA + H  (cytosol)
   Genes: GNA1

4. phosphoacetylglucosamine mutase, EC 5.4.2.3
   N Acetyl D glucosamine 6 phosphate <-> N Acetyl D glucosamine 1 phosphate  (cytosol)
   Genes: PCM1

5. UDP N acetylglucosamine diphosphorylase, EC 2.7.7.23
   N Acetyl D glucosamine 1 phosphate + H + UTP <-> Diphosphate + UDP N acetyl D galactosamine  (cytosol)
   Genes: QRI1

6. chitin synthase, EC 2.4.1.16
   UDP N acetyl D galactosamine -> Chitin monomer + H + UDP  (cytosol)
   Genes: CHS1 or CHS2 or CHS3

7. chitin deacetylase, EC 3.5.1.41
   Chitin monomer + H2O -> Acetate + Chitosan + H  (cytosol)
   Genes: CDA1 or CDA2

8. glucosamine 6 phosphate deaminase, EC 3.5.99.6
   D Glucosamine 6 phosphate + H2O -> D Fructose 6 phosphate + Ammonium  (cytosol)

9. D1 pyrroline 5 carboxylate dehydrogenase mitochondrial, EC 1.5.1.12
   L Glutamate 5 semialdehyde + H2O + NADP+ -> L Glutamate + 2 H + Nicotinamide adenine dinucleotide phosphate reduced  (mitochondria)
   Genes: PUT2

10. 4 aminobutyrate transaminase, EC 2.6.1.19
   4 Aminobutanoate + 2 Oxoglutarate -> L Glutamate + Succinic semialdehyde  (cytosol)
   Genes: UGA1

11. Glutamate Decarboxylase, EC 4.1.1.15
   L Glutamate + H -> 4 Aminobutanoate + CO2  (cytosol)
   Genes: GAD1

12. glutamate dehydrogenase NAD, EC 1.4.1.2
   L Glutamate + H2O + NAD+ -> 2 Oxoglutarate + H + Nicotinamide adenine dinucleotide reduced + Ammonium  (cytosol)
   Genes: GDH2

13. glutamate dehydrogenase NADP, EC 1.4.1.4
   2 Oxoglutarate + H + Nicotinamide adenine dinucleotide phosphate reduced + Ammonium -> L Glutamate + H2O + NADP+  (cytosol)
   Genes: GDH1 or GDH3

14. glutamate synthase NADH2, EC 1.4.1.14
   2 Oxoglutarate + L Glutamine + H + Nicotinamide adenine dinucleotide reduced -> 2 L Glutamate + NAD+  (cytosol)
   Genes: GLT1

15. succinate semialdehyde dehydrogenase NADP, EC 1.2.1.16
   H2O + NADP+ + Succinic semialdehyde -> 2 H + Nicotinamide adenine dinucleotide phosphate reduced + Succinate  (cytosol)
   Genes: UGA2

16. glutathione oxidoreductase, EC 1.8.1.7
   Oxidized glutathione + H + Nicotinamide adenine dinucleotide phosphate reduced -> 2 Reduced glutathione + NADP+  (mitochondria)
   Genes: GLR1 and GRX5

17. glutathione peroxidase mitochondria, EC 1.11.1.9
   2 Reduced glutathione + Hydrogen peroxide <-> Oxidized glutathione + 2 H2O  (mitochondria)
   Genes: GRX5

Genes: UGA1, GNA1, PCM1, CDA1, CDA2, CHS1, CHS2, CHS3, GAD1, GDH2, GDH1, GDH3, GLT1, GLR1, GRX5, PUT2, UGA2, QRI1